1403335.5 (emmamglass/Bacterial_Pathogens_GENRE_Database): Tyrosine metabolism
Organism: Porphyromonas gingivalis 381
3 reactions and 2 genes.
The model file names no subsystems; reactions are grouped by the subsystem or pathway that their identifiers have in BiGG, VMH, KEGG or MetaCyc, so a group may be only a fragment of its pathway.
The model names genes by KEGG entries, such as psil:PMA3_18105. These are probably homologs, not this organism's own genes.

1. 3-Hydroxyphenylacetate,NADH:oxygen oxidoreductase (3-hydroxylating) (rxn02363_c), EC 1.14.13.3, 1.14.14.9
   3-Hydroxyphenylacetate + NADH + O2 + H+ => Homoprotocatechuate + H2O + NAD  (cytosol)
   Genes: psil:PMA3_18105

2. 4-hydroxyphenylacetate,NADH:oxygen oxidoreductase (3-hydroxylating) (rxn01945_c), EC 1.14.13.3, 1.14.14.9
   4-Hydroxyphenylacetate + NADH + O2 + H+ => Homoprotocatechuate + H2O + NAD  (cytosol)
   Genes: psil:PMA3_18105

3. 3-Fumarylpyruvate Fumarylhydrolase (rxn00801_c), EC 3.7.1.-, 3.7.1.20, 3.7.1.5
   3-Fumarylpyruvate + H2O => Pyruvate + H+ + Fumarate  (cytosol)
   Genes: bfs:BF9343_3680

Genes: psil:PMA3_18105, bfs:BF9343_3680